Path2Models BMID000000140698: Tyrosine metabolism
Organism: Blochmannia pennsylvanicus (strain BPEN)
3 reactions and 2 genes.
The model assigns no subsystems; reactions are grouped by the KEGG pathway of their KEGG reaction, so a group may be only a fragment of its pathway. Arrows are two-way because the pipeline did not curate directions.

reaction | equation | compartment | EC | gene rule | PMID
MNXR32524_i: L-tyrosine:2-oxoglutarate aminotransferase | 2-oxoglutarate + L-tyrosine zwitterion ⇌ 3-(4-hydroxyphenyl)pyruvate + L-glutamate | intracellular | 2.6.1.1, 2.6.1.5, 2.6.1.57, 2.6.1.9 | BPEN_434 or BPEN_479 | -
MNXR14134_i: L-Tyrosine:oxygen oxidoreductase (deaminating) | H(+) + H2O + dioxygen + L-tyrosine zwitterion ⇌ H(+) + NH4(+) + 3-(4-hydroxyphenyl)pyruvate + hydrogen peroxide | intracellular | 1.4.3.2 | BPEN_434 or BPEN_479 | -
MNXR18726_i: L-tyrosine:pyruvate aminotransferase | pyruvate + L-tyrosine zwitterion ⇌ 3-(4-hydroxyphenyl)pyruvate + L-alanine zwitterion | intracellular | 2.6.1.58 | BPEN_434 or BPEN_479 | -

Genes: BPEN_434, BPEN_479